A KEGG organism pathway
Organism: Listeria monocytogenes SLCC2376 (serotype 4c) (Prokaryotes > Bacteria > Bacilli > Listeria)
The steps and any description are KEGG's general ones. This genome's genes are matched to them by orthology.

Reactions:
  3-Oxohexanoyl-CoA <=> Butanoyl-CoA + Acetyl-CoA. Acetyl-CoA + Butanoyl-CoA <=> CoA + 3-Oxohexanoyl-CoA (R01177, EC 2.3.1.9). Catalysed by acetyl-CoA C-acetyltransferase: LMOSLCC2376_1370.
  Acetoacetyl-CoA <=> Acetyl-CoA. 2 Acetyl-CoA <=> CoA + Acetoacetyl-CoA (R00238, EC 2.3.1.9). Catalysed by acetyl-CoA C-acetyltransferase: LMOSLCC2376_1370.
  Primary alcohol <=> Aldehyde. Primary alcohol + NAD+ <=> Aldehyde + NADH + H+ (R00623, EC 1.1.1.1). Catalysed by acetaldehyde dehydrogenase / alcohol dehydrogenase: adhE (LMOSLCC2376_1592).

Name of this pathway: Fatty acid degradation - Listeria monocytogenes SLCC2376 (serotype 4c)
KEGG pathway lmon00071
Class: Metabolism > Lipid metabolism
